AGORA2 Escherichia coli 5 0588: Glycerophospholipid metabolism (part 1 of 2)
Organism: Escherichia coli 5 0588
204 reactions and 72 genes.

1. CDPcholine:1-alkenyl-2-acylglycerol cholinephosphotransferase
   1-Alkenyl-2-acylglycerol + CDPcholine <-> Choline plasmalogen + CMP + H+  (cytosol)
   Genes: WP_001297350.1

2. Acetyl-CoA:1-alkyl-sn-glycero-3-phosphate 2-O-acetyltransferase
   1-alkyl-sn-glycerol 3-phosphate(1-) + Acetyl-CoA + H+ <-> 2-Acetyl-1-alkyl-sn-glycero-3-phosphate + CoA  (cytosol)
   Genes: EC50588_RS17965 or WP_000989414.1

3. 14-methyl-hexa-decanoyl-ACP[acyl-carrier-protein] transferase, EC 2.3.1.180
   14-methyl-hexa-decanoyl-ACP + CoA <-> acyl carrier protein + fa12coa,Anteiso-C17:0 CoA Anteisoheptadecanoyl-CoA  (cytosol)
   Genes: EC50588_RS21770

4. 2-methylbutanoyl-CoA[acyl-carrier-protein] transferase, EC 2.3.1.180
   2-methylbutanoyl-CoA(4-) + acyl carrier protein <-> 2-methylbutanoyl-ACP,2-methylbutyryl-ACP + CoA  (cytosol)
   Genes: EC50588_RS21770

5. 12-methyl-tetra-decanoyl-ACP[acyl-carrier-protein] transferase, EC 2.3.1.180
   12-methyl-tetra-decanoyl-ACP + CoA <-> acyl carrier protein + fa4coa,Anteiso-C15:0 CoA Anteisopentadecanoyl-CoA  (cytosol)
   Genes: EC50588_RS21770

6. 2-methylpropionyl-CoA[acyl-carrier-protein] transferase, EC 2.3.1.180
   acyl carrier protein + isobutyryl-CoA(4-) <-> 2-methylpropionyl-ACP,isobutyryl-ACP + CoA  (cytosol)
   Genes: EC50588_RS21770

7. 14-methyl-pentadecanoyl-ACP[acyl-carrier-protein] transferase, EC 2.3.1.180
   14-methyl-pentadecanoyl-ACP + CoA <-> acyl carrier protein + fa6coa,Iso-C16:0 CoA Isohexadecanoyl-CoA  (cytosol)
   Genes: EC50588_RS21770

8. 15-methyl-hexa-decanoyl-ACP[acyl-carrier-protein] transferase, EC 2.3.1.180
   15-methyl-hexa-decanoyl-ACP + CoA <-> acyl carrier protein + fa11coa, Iso-C17:0 CoA Isoheptadecanoyl-CoA  (cytosol)
   Genes: EC50588_RS21770

9. 13-methyl-tetra-decanoyl-ACP[acyl-carrier-protein] transferase, EC 2.3.1.180
   13-methyl-tetra-decanoyl-ACP + CoA <-> acyl carrier protein + fa3coa,Iso-C15:0 CoA Isopentadecanoyl-CoA  (cytosol)
   Genes: EC50588_RS21770

10. 12-methyl-tridecanoyl-ACP[acyl-carrier-protein] transferase, EC 2.3.1.180
   12-methyl-tridecanoyl-ACP + CoA <-> acyl carrier protein + fa1coa,Iso-C14:0 CoA Isotetradecanoyl-CoA  (cytosol)
   Genes: EC50588_RS21770

11. 3-methylbutanoyl-CoA[acyl-carrier-protein] transferase, EC 2.3.1.180
   acyl carrier protein + Isovaleryl-CoA <-> 3-methylbutanoyl-ACP,isovaleryl-ACP + CoA  (cytosol)
   Genes: EC50588_RS21770

12. hexadecanoyl-ACP[acyl-carrier-protein] transferase, EC 2.3.1.180
   CoA + Palmitoyl-ACP (n-C16:0ACP) <-> acyl carrier protein + Palmitoyl-CoA (n-C16:0CoA)  (cytosol)
   Genes: EC50588_RS21770

13. stearyl-ACP[acyl-carrier-protein] transferase, EC 2.3.1.180
   CoA + Octadecanoyl-ACP (n-C18:0ACP) <-> acyl carrier protein + Stearoyl-CoA (n-C18:0CoA)  (cytosol)
   Genes: EC50588_RS21770

14. tetradecanoyl-ACP[acyl-carrier-protein] transferase, EC 2.3.1.180
   CoA + Myristoyl-ACP (n-C14:0ACP) <-> acyl carrier protein + Tetradecanoyl-CoA (n-C14:0CoA)  (cytosol)
   Genes: EC50588_RS21770

15. myristoyl-1-acylglycerol-3-phosphate O-acyltransferase, EC 2.3.1.51
   1-tetradecanoyl-sn-glycerol 3-phosphate + Tetradecanoyl-CoA (n-C14:0CoA) -> CoA + 1,2-ditetradecanoyl-sn-glycerol 3-phosphate  (cytosol)
   Genes: WP_000965712.1 or EC50588_RS11000

16. CDP-diacylglycerol synthetase (n-C14:0), EC 2.7.7.41
   CTP + H+ + 1,2-ditetradecanoyl-sn-glycerol 3-phosphate -> CDP-1,2-ditetradecanoylglycerol + Diphosphate  (cytosol)
   Genes: WP_000922446.1 or EC50588_RS03830 or EC50588_RS19545

17. CDP-Diacylglycerol pyrophostatase (n-C14:0), EC 3.6.1.26
   CDP-1,2-ditetradecanoylglycerol + H2O -> CMP + 2 H+ + 1,2-ditetradecanoyl-sn-glycerol 3-phosphate  (cytosol)
   Genes: EC50588_RS07165 or WP_001365904.1

18. Phosphatidylglycerol synthase (n-C14:0), EC 2.7.8.5
   CDP-1,2-ditetradecanoylglycerol + Glycerol 3-phosphate -> CMP + H+ + Phosphatidylglycerophosphate (ditetradecanoyl, n-C14:0)  (cytosol)
   Genes: WP_001160187.1 or EC50588_RS19550 or EC50588_RS17175

19. phosphatidylglycerol phosphate phosphatase (n-C14:0), EC 3.1.3.27
   H2O + Phosphatidylglycerophosphate (ditetradecanoyl, n-C14:0) -> Phosphatidylglycerol (ditetradecanoyl, n-C14:0) + phosphate  (cytosol)
   Genes: (EC50588_RS02735 or WP_000154044.1) or (EC50588_RS20020 or WP_001256538.1)

20. myristoyl-cardiolipin synthase, EC 2.7.8.-
   2 Phosphatidylglycerol (ditetradecanoyl, n-C14:0) <-> cardiolipin (tetratetradecanoyl, n-C14:0) + Glycerol  (cytosol)
   Genes: EC50588_RS20335 or EC50588_RS00395

21. palmitoyl-cardiolipin synthase, EC 2.7.8.-
   2 Phosphatidylglycerol (dihexadecanoyl, n-C16:0) <-> cardiolipin (tetrahexadecanoyl, n-C16:0) + Glycerol  (cytosol)
   Genes: EC50588_RS00395 or EC50588_RS20335

22. stearoyl-cardiolipin synthase, EC 2.7.8.-
   2 Phosphatidylglycerol (dioctadecanoyl, n-C18:0) <-> cardiolipin (tetraoctadecanoyl, n-C18:0) + Glycerol  (cytosol)
   Genes: EC50588_RS00395 or EC50588_RS20335

23. anteisopentadecanoyl-cardiolipin synthase, EC 2.7.8.-
   2 Phosphatidylglycerol (12-methyl-tetradecanoyl, anteiso-C15) <-> cardiolipin (12-methyl-tetradecanoyl, anteiso-C15) + Glycerol  (cytosol)
   Genes: EC50588_RS20335 or EC50588_RS00395

24. anteisoheptadecanoyl-cardiolipin synthase, EC 2.7.8.-
   2 Phosphatidylglycerol (14-methyl-hexadecanoyl, anteiso-C17) <-> cardiolipin (14-methyl-hexadecanoyl, anteiso-C17) + Glycerol  (cytosol)
   Genes: EC50588_RS00395 or EC50588_RS20335

25. isotetradecanoyl-cardiolipin synthase, EC 2.7.8.-
   2 Phosphatidylglycerol (12-methyltridecanoyl, iso-C14) <-> cardiolipin (12-methyl-tridecanoyl, iso-C14) + Glycerol  (cytosol)
   Genes: EC50588_RS20335 or EC50588_RS00395

26. isopentadecanoyl-cardiolipin synthase, EC 2.7.8.-
   2 Phosphatidylglycerol (13-methyltetradecanoyl, iso-C15) <-> cardiolipin (13-methyl-tetradecanoyl, iso-C15) + Glycerol  (cytosol)
   Genes: EC50588_RS20335 or EC50588_RS00395

27. isohexadecanoyl-cardiolipin synthase, EC 2.7.8.-
   2 Phosphatidylglycerol (14-methylpentadecanoyl, iso-C16) <-> cardiolipin (14-methyl-pentadecanoyl, iso-C16) + Glycerol  (cytosol)
   Genes: EC50588_RS20335 or EC50588_RS00395

28. isoheptadecanoyl-cardiolipin synthase, EC 2.7.8.-
   2 Phosphatidylglycerol (15-methyl-hexadecanoyl, iso-C17) <-> cardiolipin (15-methyl-hexadecanoyl, iso-C17) + Glycerol  (cytosol)
   Genes: EC50588_RS00395 or EC50588_RS20335

29. Glycerol dehydrogenase, EC 1.1.1.6
   Glycerol + NAD+ -> glycerone + H+ + NADH  (cytosol)
   Genes: (EC50588_RS01960 or EC50588_RS07020 or WP_000374004.1) or (WP_000374004.1 or EC50588_RS07020 or EC50588_RS01960)

30. Glycerol Kinase, EC 2.7.1.30
   ATP + Glycerol -> ADP + Glycerol 3-phosphate + H+  (cytosol)
   Genes: EC50588_RS07125 or WP_000136797.1

31. glycerol-3-phosphate acyltransferase (C12:0), EC 2.3.1.15
   Dodecanoyl-ACP (n-C12:0ACP) + Glycerol 3-phosphate -> 1-acyl-sn-glycerol 3-phosphate(2-) + acyl carrier protein  (cytosol)
   Genes: (WP_001272796.1 or EC50588_RS06520) or (EC50588_RS21760 and EC50588_RS11175)

32. 1-tetradecanoyl-sn-glycerol 3-phosphate O-acyltransferase (n-C12:0), EC 2.3.1.51
   1-acyl-sn-glycerol 3-phosphate(2-) + Dodecanoyl-ACP (n-C12:0ACP) -> acyl carrier protein + 1,2-didodecanoyl-sn-glycerol 3-phosphate  (cytosol)
   Genes: EC50588_RS11000 or WP_000965712.1

33. CDP-diacylglycerol synthetase (n-C12:0), EC 2.7.7.41
   CTP + H+ + 1,2-didodecanoyl-sn-glycerol 3-phosphate -> CDP-1,2-didodecanoylglycerol + Diphosphate  (cytosol)
   Genes: WP_000922446.1 or EC50588_RS19545 or EC50588_RS03830

34. CDP-Diacylglycerol pyrophostatase (n-C12:0), EC 3.6.1.26
   CDP-1,2-didodecanoylglycerol + H2O -> CMP + 2 H+ + 1,2-didodecanoyl-sn-glycerol 3-phosphate  (cytosol)
   Genes: WP_001365904.1 or EC50588_RS07165

35. Phosphatidylglycerol synthase (n-C12:0), EC 2.7.8.5
   CDP-1,2-didodecanoylglycerol + Glycerol 3-phosphate -> CMP + H+ + Phosphatidylglycerophosphate (didodecanoyl, n-C12:0)  (cytosol)
   Genes: WP_001160187.1 or EC50588_RS19550 or EC50588_RS17175

36. phosphatidylglycerol phosphate phosphatase (n-C14:0), EC 3.1.3.27
   H2O + Phosphatidylglycerophosphate (didodecanoyl, n-C12:0) -> Phosphatidylglycerol (didodecanoyl, n-C12:0) + phosphate  (cytosol)
   Genes: (WP_000154044.1 or EC50588_RS02735) or (WP_001256538.1 or EC50588_RS20020)

37. Phosphatidylserine syntase (n-C12:0), EC 2.7.8.8
   CDP-1,2-didodecanoylglycerol + L-serine -> CMP + H+ + phosphatidylserine (didodecanoyl, n-C12:0)  (cytosol)
   Genes: EC50588_RS13645

38. Phosphatidylserine decarboxylase (n-C12:0), EC 4.1.1.65
   H+ + phosphatidylserine (didodecanoyl, n-C12:0) -> CO2 + phosphatidylethanolamine (didodecanoyl, n-C12:0)  (cytosol)
   Genes: EC50588_RS05740

39. Lysophospholipase L1 (2-acylglycerophosphotidate, n-C12:0), EC 3.1.1.5
   1-acyl-sn-glycerol 3-phosphate(2-) + H2O -> laurate + Glycerol 3-phosphate + H+  (cytosol)
   Genes: EC50588_RS07635 or WP_000487654.1

40. glycerol-3-phosphate acyltransferase (C14:0), EC 2.3.1.15
   Glycerol 3-phosphate + Myristoyl-ACP (n-C14:0ACP) -> 1-tetradecanoyl-sn-glycerol 3-phosphate + acyl carrier protein  (cytosol)
   Genes: (WP_001272796.1 or EC50588_RS06520) or (EC50588_RS21760 and EC50588_RS11175)

41. 1-tetradecanoyl-sn-glycerol 3-phosphate O-acyltransferase (n-C14:0), EC 2.3.1.51
   1-tetradecanoyl-sn-glycerol 3-phosphate + Myristoyl-ACP (n-C14:0ACP) -> acyl carrier protein + 1,2-ditetradecanoyl-sn-glycerol 3-phosphate  (cytosol)
   Genes: EC50588_RS11000 or WP_000965712.1

42. Lysophospholipase L1 (2-acylglycerophosphotidate, n-C14:0), EC 3.1.1.5
   1-tetradecanoyl-sn-glycerol 3-phosphate + H2O -> Glycerol 3-phosphate + H+ + tetradecanoate (n-C14:0)  (cytosol)
   Genes: EC50588_RS07635 or WP_000487654.1

43. glycerol-3-phosphate acyltransferase (C14:1), EC 2.3.1.15
   Glycerol 3-phosphate + cis-tetradec-7-enoyl-[acyl-carrier protein] (n-C14:1) -> 1-tetradec-7-enoyl-sn-glycerol 3-phosphate + acyl carrier protein  (cytosol)
   Genes: (EC50588_RS06520 or WP_001272796.1) or (EC50588_RS11175 and EC50588_RS21760)

44. 1-tetradec-7-enoyl-sn-glycerol 3-phosphate O-acyltransferase (n-C14:1), EC 2.3.1.51
   1-tetradec-7-enoyl-sn-glycerol 3-phosphate + cis-tetradec-7-enoyl-[acyl-carrier protein] (n-C14:1) -> acyl carrier protein + 1,2-ditetradec-7-enoyl-sn-glycerol 3-phosphate  (cytosol)
   Genes: EC50588_RS11000 or WP_000965712.1

45. CDP-diacylglycerol synthetase (n-C14:1), EC 2.7.7.41
   CTP + H+ + 1,2-ditetradec-7-enoyl-sn-glycerol 3-phosphate -> CDP-1,2-ditetradec-7-enoylglycerol + Diphosphate  (cytosol)
   Genes: EC50588_RS19545 or EC50588_RS03830 or WP_000922446.1

46. CDP-Diacylglycerol pyrophostatase (n-C14:1), EC 3.6.1.26
   CDP-1,2-ditetradec-7-enoylglycerol + H2O -> CMP + 2 H+ + 1,2-ditetradec-7-enoyl-sn-glycerol 3-phosphate  (cytosol)
   Genes: WP_001365904.1 or EC50588_RS07165

47. Phosphatidylglycerol synthase (n-C14:1), EC 2.7.8.5
   CDP-1,2-ditetradec-7-enoylglycerol + Glycerol 3-phosphate -> CMP + H+ + Phosphatidylglycerophosphate (ditetradec-7-enoyl, n-C14:1)  (cytosol)
   Genes: WP_001160187.1 or EC50588_RS19550 or EC50588_RS17175

48. phosphatidylglycerol phosphate phosphatase (n-C14:1), EC 3.1.3.27
   H2O + Phosphatidylglycerophosphate (ditetradec-7-enoyl, n-C14:1) -> Phosphatidylglycerol (ditetradec-7-enoyl, n-C14:1) + phosphate  (cytosol)
   Genes: (EC50588_RS02735 or WP_000154044.1) or (EC50588_RS20020 or WP_001256538.1)

49. Phosphatidylserine syntase (n-C14:1), EC 2.7.8.8
   CDP-1,2-ditetradec-7-enoylglycerol + L-serine -> CMP + H+ + phosphatidylserine (ditetradec-7-enoyl, n-C14:1)  (cytosol)
   Genes: EC50588_RS13645

50. Phosphatidylserine decarboxylase (n-C14:1), EC 4.1.1.65
   H+ + phosphatidylserine (ditetradec-7-enoyl, n-C14:1) -> CO2 + phosphatidylethanolamine (ditetradec-7-enoyl, n-C14:1)  (cytosol)
   Genes: EC50588_RS05740

51. Lysophospholipase L1 (2-acylglycerophosphotidate, n-C14:1), EC 3.1.1.5
   1-tetradec-7-enoyl-sn-glycerol 3-phosphate + H2O -> Glycerol 3-phosphate + H+ + tetradecenoate (n-C14:1)  (cytosol)
   Genes: WP_000487654.1 or EC50588_RS07635

52. glycerol-3-phosphate acyltransferase (C16:0), EC 2.3.1.15
   Glycerol 3-phosphate + Palmitoyl-ACP (n-C16:0ACP) -> 1-hexadecanoyl-sn-glycerol 3-phosphate + acyl carrier protein  (cytosol)
   Genes: (WP_001272796.1 or EC50588_RS06520) or (EC50588_RS11175 and EC50588_RS21760)

53. palmitoyl-1-acylglycerol-3-phosphate O-acyltransferase, EC 2.3.1.51
   1-hexadecanoyl-sn-glycerol 3-phosphate + Palmitoyl-CoA (n-C16:0CoA) -> CoA + 1,2-dihexadecanoyl-sn-glycerol 3-phosphate  (cytosol)
   Genes: WP_000965712.1 or EC50588_RS11000

54. CDP-diacylglycerol synthetase (n-C16:0), EC 2.7.7.41
   CTP + H+ + 1,2-dihexadecanoyl-sn-glycerol 3-phosphate -> CDP-1,2-dihexadecanoylglycerol + Diphosphate  (cytosol)
   Genes: WP_000922446.1 or EC50588_RS19545 or EC50588_RS03830

55. CDP-Diacylglycerol pyrophostatase (n-C16:0), EC 3.6.1.26
   CDP-1,2-dihexadecanoylglycerol + H2O -> CMP + 2 H+ + 1,2-dihexadecanoyl-sn-glycerol 3-phosphate  (cytosol)
   Genes: EC50588_RS07165 or WP_001365904.1

56. Phosphatidylglycerol synthase (n-C16:0), EC 2.7.8.5
   CDP-1,2-dihexadecanoylglycerol + Glycerol 3-phosphate -> CMP + H+ + Phosphatidylglycerophosphate (dihexadecanoyl, n-C16:0)  (cytosol)
   Genes: EC50588_RS17175 or WP_001160187.1 or EC50588_RS19550

57. phosphatidylglycerol phosphate phosphatase (n-C16:0), EC 3.1.3.27
   H2O + Phosphatidylglycerophosphate (dihexadecanoyl, n-C16:0) -> Phosphatidylglycerol (dihexadecanoyl, n-C16:0) + phosphate  (cytosol)
   Genes: (EC50588_RS02735 or WP_000154044.1) or (EC50588_RS20020 or WP_001256538.1)

58. Phosphatidylserine syntase (n-C16:0), EC 2.7.8.8
   CDP-1,2-dihexadecanoylglycerol + L-serine -> CMP + H+ + phosphatidylserine (dihexadecanoyl, n-C16:0)  (cytosol)
   Genes: EC50588_RS13645

59. Phosphatidylserine decarboxylase (n-C16:0), EC 4.1.1.65
   H+ + phosphatidylserine (dihexadecanoyl, n-C16:0) -> CO2 + phosphatidylethanolamine (dihexadecanoyl, n-C16:0)  (cytosol)
   Genes: EC50588_RS05740

60. 1-hexadecanoyl-sn-glycerol 3-phosphate O-acyltransferase (n-C16:0), EC 2.3.1.51
   1-hexadecanoyl-sn-glycerol 3-phosphate + Palmitoyl-ACP (n-C16:0ACP) -> acyl carrier protein + 1,2-dihexadecanoyl-sn-glycerol 3-phosphate  (cytosol)
   Genes: EC50588_RS11000 or WP_000965712.1

61. Lysophospholipase L1 (2-acylglycerophosphotidate, n-C16:0), EC 3.1.1.5
   1-hexadecanoyl-sn-glycerol 3-phosphate + H2O -> Glycerol 3-phosphate + H+ + Hexadecanoate (n-C16:0)  (cytosol)
   Genes: EC50588_RS07635 or WP_000487654.1

62. glycerol-3-phosphate acyltransferase (C16:1), EC 2.3.1.15
   Glycerol 3-phosphate + cis-hexadec-9-enoyl-[acyl-carrier protein] (n-C16:1) -> 1-hexadec-9-enoyl-sn-glycerol 3-phosphate + acyl carrier protein  (cytosol)
   Genes: (EC50588_RS06520 or WP_001272796.1) or (EC50588_RS11175 and EC50588_RS21760)

63. 1-hexadec-7-enoyl-sn-glycerol 3-phosphate O-acyltransferase (n-C16:1), EC 2.3.1.51
   1-hexadec-9-enoyl-sn-glycerol 3-phosphate + cis-hexadec-9-enoyl-[acyl-carrier protein] (n-C16:1) -> acyl carrier protein + 1,2-dihexadec-9-enoyl-sn-glycerol 3-phosphate  (cytosol)
   Genes: WP_000965712.1 or EC50588_RS11000

64. CDP-diacylglycerol synthetase (n-C16:1), EC 2.7.7.41
   CTP + H+ + 1,2-dihexadec-9-enoyl-sn-glycerol 3-phosphate -> CDP-1,2-dihexadec-9-enoylglycerol + Diphosphate  (cytosol)
   Genes: EC50588_RS19545 or EC50588_RS03830 or WP_000922446.1

65. CDP-Diacylglycerol pyrophostatase (n-C16:1), EC 3.6.1.26
   CDP-1,2-dihexadec-9-enoylglycerol + H2O -> CMP + 2 H+ + 1,2-dihexadec-9-enoyl-sn-glycerol 3-phosphate  (cytosol)
   Genes: EC50588_RS07165 or WP_001365904.1

66. Phosphatidylglycerol synthase (n-C16:1), EC 2.7.8.5
   CDP-1,2-dihexadec-9-enoylglycerol + Glycerol 3-phosphate -> CMP + H+ + Phosphatidylglycerophosphate (dihexadec-9-enoyl, n-C16:1)  (cytosol)
   Genes: EC50588_RS17175 or EC50588_RS19550 or WP_001160187.1

67. phosphatidylglycerol phosphate phosphatase (n-C16:1), EC 3.1.3.27
   H2O + Phosphatidylglycerophosphate (dihexadec-9-enoyl, n-C16:1) -> Phosphatidylglycerol (dihexadec-9-enoyl, n-C16:1) + phosphate  (cytosol)
   Genes: (WP_000154044.1 or EC50588_RS02735) or (WP_001256538.1 or EC50588_RS20020)

68. Phosphatidylserine syntase (n-C16:1), EC 2.7.8.8
   CDP-1,2-dihexadec-9-enoylglycerol + L-serine -> CMP + H+ + phosphatidylserine (dihexadec-9-enoyl, n-C16:1)  (cytosol)
   Genes: EC50588_RS13645

69. Phosphatidylserine decarboxylase (n-C16:1), EC 4.1.1.65
   H+ + phosphatidylserine (dihexadec-9-enoyl, n-C16:1) -> CO2 + phosphatidylethanolamine (dihexadec-9enoyl, n-C16:1)  (cytosol)
   Genes: EC50588_RS05740

70. Lysophospholipase L1 (2-acylglycerophosphotidate, n-C16:1), EC 3.1.1.5
   1-hexadec-9-enoyl-sn-glycerol 3-phosphate + H2O -> Glycerol 3-phosphate + H+ + Hexadecenoate (n-C16:1)  (cytosol)
   Genes: WP_000487654.1 or EC50588_RS07635

71. glycerol-3-phosphate acyltransferase (C18:0), EC 2.3.1.15
   Glycerol 3-phosphate + Octadecanoyl-ACP (n-C18:0ACP) -> 1-octadecanoyl-sn-glycerol 3-phosphate + acyl carrier protein  (cytosol)
   Genes: (WP_001272796.1 or EC50588_RS06520) or (EC50588_RS21760 and EC50588_RS11175)

72. stearoyl-1-acylglycerol-3-phosphate O-acyltransferase, EC 2.3.1.51
   1-octadecanoyl-sn-glycerol 3-phosphate + Stearoyl-CoA (n-C18:0CoA) -> CoA + 1,2-dioctadecanoyl-sn-glycerol 3-phosphate  (cytosol)
   Genes: WP_000965712.1 or EC50588_RS11000

73. CDP-diacylglycerol synthetase (n-C18:0), EC 2.7.7.41
   CTP + H+ + 1,2-dioctadecanoyl-sn-glycerol 3-phosphate -> CDP-1,2-dioctadecanoylglycerol + Diphosphate  (cytosol)
   Genes: EC50588_RS19545 or EC50588_RS03830 or WP_000922446.1

74. CDP-Diacylglycerol pyrophostatase (n-C18:0), EC 3.6.1.26
   CDP-1,2-dioctadecanoylglycerol + H2O -> CMP + 2 H+ + 1,2-dioctadecanoyl-sn-glycerol 3-phosphate  (cytosol)
   Genes: EC50588_RS07165 or WP_001365904.1

75. Phosphatidylglycerol synthase (n-C18:0), EC 2.7.8.5
   CDP-1,2-dioctadecanoylglycerol + Glycerol 3-phosphate -> CMP + H+ + Phosphatidylglycerophosphate (dioctadecanoyl, n-C18:0)  (cytosol)
   Genes: EC50588_RS17175 or EC50588_RS19550 or WP_001160187.1

76. phosphatidylglycerol phosphate phosphatase (n-C18:0), EC 3.1.3.27
   H2O + Phosphatidylglycerophosphate (dioctadecanoyl, n-C18:0) -> Phosphatidylglycerol (dioctadecanoyl, n-C18:0) + phosphate  (cytosol)
   Genes: (WP_000154044.1 or EC50588_RS02735) or (WP_001256538.1 or EC50588_RS20020)

77. Phosphatidylserine syntase (n-C18:0), EC 2.7.8.8
   CDP-1,2-dioctadecanoylglycerol + L-serine -> CMP + H+ + phosphatidylserine (dioctadecanoyl, n-C18:0)  (cytosol)
   Genes: EC50588_RS13645

78. Phosphatidylserine decarboxylase (n-C18:0), EC 4.1.1.65
   H+ + phosphatidylserine (dioctadecanoyl, n-C18:0) -> CO2 + phosphatidylethanolamine (dioctadecanoyl, n-C18:0)  (cytosol)
   Genes: EC50588_RS05740

79. 1-octadecanoyl-sn-glycerol 3-phosphate O-acyltransferase (n-C18:0), EC 2.3.1.51
   1-octadecanoyl-sn-glycerol 3-phosphate + Octadecanoyl-ACP (n-C18:0ACP) -> acyl carrier protein + 1,2-dioctadecanoyl-sn-glycerol 3-phosphate  (cytosol)
   Genes: EC50588_RS11000 or WP_000965712.1

80. Lysophospholipase L1 (2-acylglycerophosphotidate, n-C18:0), EC 3.1.1.5
   1-octadecanoyl-sn-glycerol 3-phosphate + H2O -> Glycerol 3-phosphate + H+ + octadecanoate (n-C18:0)  (cytosol)
   Genes: WP_000487654.1 or EC50588_RS07635

81. glycerol-3-phosphate acyltransferase (C18:1), EC 2.3.1.15
   Glycerol 3-phosphate + cis-octadec-11-enoyl-[acyl-carrier protein] (n-C18:1) -> 1-octadec-11-enoyl-sn-glycerol 3-phosphate + acyl carrier protein  (cytosol)
   Genes: (WP_001272796.1 or EC50588_RS06520) or (EC50588_RS21760 and EC50588_RS11175)

82. 1-octadec-7-enoyl-sn-glycerol 3-phosphate O-acyltransferase (n-C18:1), EC 2.3.1.51
   1-octadec-11-enoyl-sn-glycerol 3-phosphate + cis-octadec-11-enoyl-[acyl-carrier protein] (n-C18:1) -> acyl carrier protein + 1,2-dioctadec-11-enoyl-sn-glycerol 3-phosphate  (cytosol)
   Genes: EC50588_RS11000 or WP_000965712.1

83. CDP-diacylglycerol synthetase (n-C18:1), EC 2.7.7.41
   CTP + H+ + 1,2-dioctadec-11-enoyl-sn-glycerol 3-phosphate -> CDP-1,2-dioctadec-11-enoylglycerol + Diphosphate  (cytosol)
   Genes: WP_000922446.1 or EC50588_RS19545 or EC50588_RS03830

84. CDP-Diacylglycerol pyrophostatase (n-C18:1), EC 3.6.1.26
   CDP-1,2-dioctadec-11-enoylglycerol + H2O -> CMP + 2 H+ + 1,2-dioctadec-11-enoyl-sn-glycerol 3-phosphate  (cytosol)
   Genes: EC50588_RS07165 or WP_001365904.1

85. Phosphatidylglycerol synthase (n-C18:1), EC 2.7.8.5
   CDP-1,2-dioctadec-11-enoylglycerol + Glycerol 3-phosphate -> CMP + H+ + Phosphatidylglycerophosphate (dioctadec-11-enoyl, n-C18:1)  (cytosol)
   Genes: EC50588_RS17175 or EC50588_RS19550 or WP_001160187.1

86. phosphatidylglycerol phosphate phosphatase (n-C18:1), EC 3.1.3.27
   H2O + Phosphatidylglycerophosphate (dioctadec-11-enoyl, n-C18:1) -> Phosphatidylglycerol (dioctadec-11-enoyl, n-C18:1) + phosphate  (cytosol)
   Genes: (EC50588_RS02735 or WP_000154044.1) or (WP_001256538.1 or EC50588_RS20020)

87. Phosphatidylserine syntase (n-C18:1), EC 2.7.8.8
   CDP-1,2-dioctadec-11-enoylglycerol + L-serine -> CMP + H+ + phosphatidylserine (dioctadec-11-enoyl, n-C18:1)  (cytosol)
   Genes: EC50588_RS13645

88. Phosphatidylserine decarboxylase (n-C18:1), EC 4.1.1.65
   H+ + phosphatidylserine (dioctadec-11-enoyl, n-C18:1) -> CO2 + phosphatidylethanolamine (dioctadec-11-enoyl, n-C18:1)  (cytosol)
   Genes: EC50588_RS05740

89. Lysophospholipase L1 (2-acylglycerophosphotidate, n-C18:1), EC 3.1.1.5
   1-octadec-11-enoyl-sn-glycerol 3-phosphate + H2O -> Glycerol 3-phosphate + H+ + octadecenoate (n-C18:1)  (cytosol)
   Genes: EC50588_RS07635 or WP_000487654.1

90. anteisopentadecanoyl-glycerol-3-phosphate O-acyltransferase, EC 2.3.1.15
   fa4coa,Anteiso-C15:0 CoA Anteisopentadecanoyl-CoA + Glycerol 3-phosphate + H+ -> 1-anteisopentadecanoyl-sn-glycerol 3-phosphate (12-methyl-tetradecanoyl, anteiso-C15) + CoA  (cytosol)
   Genes: (EC50588_RS06520 or WP_001272796.1) or (EC50588_RS11175 and EC50588_RS21760)

91. anteisopentadecanoyl-1-acylglycerol-3-phosphate O-acyltransferase, EC 2.3.1.51
   1-anteisopentadecanoyl-sn-glycerol 3-phosphate (12-methyl-tetradecanoyl, anteiso-C15) + fa4coa,Anteiso-C15:0 CoA Anteisopentadecanoyl-CoA -> CoA + H+ + 1,2-dianteisopentadecanoyl-sn-glycerol 3-phosphate (12-methyl-tetradecanoyl, anteiso-C15)  (cytosol)
   Genes: WP_000965712.1 or EC50588_RS11000

92. anteisopentadecanoyl-phosphatidate cytidylyltransferase, EC 2.7.7.41
   CTP + H+ + 1,2-dianteisopentadecanoyl-sn-glycerol 3-phosphate (12-methyl-tetradecanoyl, anteiso-C15) -> CDP-1,2-dianteisopentadecanoylglycerol (12-methyl-tetradecanoyl, anteiso-C15) + Diphosphate  (cytosol)
   Genes: WP_000922446.1 or EC50588_RS03830 or EC50588_RS19545

93. anteisopentadecanoyl-CDPdiacylglycerolsn-glycerol-3-phosphate 3-phosphatidyltransferase, EC 2.7.8.5
   CDP-1,2-dianteisopentadecanoylglycerol (12-methyl-tetradecanoyl, anteiso-C15) + Glycerol 3-phosphate -> CMP + H+ + Phosphatidylglycerophosphate (12-methyl-tetradecanoyl, anteiso-C15)  (cytosol)
   Genes: EC50588_RS17175 or WP_001160187.1 or EC50588_RS19550

94. anteisopentadecanoyl-Phosphatidylglycerophosphate phosphohydrolase, EC 3.1.3.27
   H2O + Phosphatidylglycerophosphate (12-methyl-tetradecanoyl, anteiso-C15) -> Phosphatidylglycerol (12-methyl-tetradecanoyl, anteiso-C15) + phosphate  (cytosol)
   Genes: (WP_000154044.1 or EC50588_RS02735) or (WP_001256538.1 or EC50588_RS20020)

95. anteisopentadecanoyl-CDPdiacylglycerol-serine O-phosphatidyltransferase, EC 2.7.8.8
   CDP-1,2-dianteisopentadecanoylglycerol (12-methyl-tetradecanoyl, anteiso-C15) + L-serine -> CMP + H+ + Phosphatidylserine (12-methyl-tetradecanoyl, anteiso-C15)  (cytosol)
   Genes: EC50588_RS13645

96. anteisopentadecanoyl-phosphatidylserine decarboxylase, EC 4.1.1.65
   H+ + Phosphatidylserine (12-methyl-tetradecanoyl, anteiso-C15) -> CO2 + Phosphatidylethanolamine (12-methyl-tetradecanoyl, anteiso-C15)  (cytosol)
   Genes: EC50588_RS05740

97. anteisoheptadecanoyl-glycerol-3-phosphate O-acyltransferase, EC 2.3.1.15
   fa12coa,Anteiso-C17:0 CoA Anteisoheptadecanoyl-CoA + Glycerol 3-phosphate -> 1-anteisoheptadecanoyl-sn-glycerol 3-phosphate (14-methyl-hexadecanoyl, anteiso-C17) + CoA  (cytosol)
   Genes: (EC50588_RS06520 or WP_001272796.1) or (EC50588_RS11175 and EC50588_RS21760)

98. anteisoheptadecanoyl-1-acylglycerol-3-phosphate O-acyltransferase, EC 2.3.1.51
   1-anteisoheptadecanoyl-sn-glycerol 3-phosphate (14-methyl-hexadecanoyl, anteiso-C17) + fa12coa,Anteiso-C17:0 CoA Anteisoheptadecanoyl-CoA -> CoA + 1,2-dianteisoheptadecanoyl-sn-glycerol 3-phosphate (14-methyl-hexadecanoyl, anteiso-C17)  (cytosol)
   Genes: WP_000965712.1 or EC50588_RS11000

99. anteisoheptadecanoyl-phosphatidate cytidylyltransferase, EC 2.7.7.41
   CTP + H+ + 1,2-dianteisoheptadecanoyl-sn-glycerol 3-phosphate (14-methyl-hexadecanoyl, anteiso-C17) -> CDP-1,2-dianteisoheptadecanoylglycerol (14-methyl-hexadecanoyl, anteiso-C17) + Diphosphate  (cytosol)
   Genes: EC50588_RS19545 or EC50588_RS03830 or WP_000922446.1

100. anteisoheptadecanoyl-CDPdiacylglycerolsn-glycerol-3-phosphate 3-phosphatidyltransferase, EC 2.7.8.5
   CDP-1,2-dianteisoheptadecanoylglycerol (14-methyl-hexadecanoyl, anteiso-C17) + Glycerol 3-phosphate -> CMP + H+ + Phosphatidylglycerophosphate (14-methyl-hexadecanoyl, anteiso-C17)  (cytosol)
   Genes: WP_001160187.1 or EC50588_RS19550 or EC50588_RS17175

101. anteisoheptadecanoyl-Phosphatidylglycerophosphate phosphohydrolase, EC 3.1.3.27
   H2O + Phosphatidylglycerophosphate (14-methyl-hexadecanoyl, anteiso-C17) -> Phosphatidylglycerol (14-methyl-hexadecanoyl, anteiso-C17) + phosphate  (cytosol)
   Genes: (WP_000154044.1 or EC50588_RS02735) or (WP_001256538.1 or EC50588_RS20020)

102. anteisoheptadecanoyl-CDPdiacylglycerol-serine O-phosphatidyltransferase, EC 2.7.8.8
   CDP-1,2-dianteisoheptadecanoylglycerol (14-methyl-hexadecanoyl, anteiso-C17) + L-serine -> CMP + H+ + Phosphatidylserine (14-methyl-hexadecanoyl, anteiso-C17)  (cytosol)
   Genes: EC50588_RS13645

103. anteisoheptadecanoyl-phosphatidylserine decarboxylase, EC 4.1.1.65
   H+ + Phosphatidylserine (14-methyl-hexadecanoyl, anteiso-C17) -> CO2 + Phosphatidylethanolamine (14-methyl-hexadecanoyl, anteiso-C17)  (cytosol)
   Genes: EC50588_RS05740